Cell Envelope Biosynthesis in Anaerococcus vaginalis PH9
Subsystem of EMBL GEMs Anaerococcus vaginalis PH9, a genome-scale metabolic model of Anaerococcus vaginalis PH9. It holds 35 reactions and 15 genes.
The model file names no subsystems; reactions are grouped by the subsystem or pathway that their identifiers have in BiGG, VMH, KEGG or MetaCyc, so a group may be only a fragment of its pathway.

- Acyl carrier protein + ATP + Hexadecenoate (n-C16:1) → AMP + Cis-hexadec-9-enoyl-[acyl-carrier protein] (n-C16:1) + Diphosphate in the cytosol. Acyl-[acyl-carrier-protein] synthetase  (n-C16:1), no gene assigned.
- Acyl carrier protein + ATP + Octadecanoate (n-C18:0) → AMP + Octadecanoyl-ACP (n-C18:0ACP) + Diphosphate in the cytosol. Acyl-[acyl-carrier-protein] synthetase  (n-C18:0) (EC 6.2.1.20), no gene assigned.
- 2 D-Alanine + ATP ⇌ ADP + D-Alanyl-D-alanine + H+ + Phosphate in the cytosol. D-alanine-D-alanine ligase (reversible) (EC 6.3.2.4), encoded by WP_019116661.1.
- D-Alanyl-D-alanine + ATP + UDP-N-acetylmuramoyl-L-alanyl-D-gamma-glutamyl-meso-2,6-diaminopimelate → ADP + H+ + Phosphate + UDP-N-acetylmuramoyl-L-alanyl-D-glutamyl-meso-2,6-diaminopimeloyl-D-alanyl-D-alanine in the cytosol. UDP-N-acetylmuramoyl-L-alanyl-D-glutamyl-meso-2,6-diaminopimeloyl-D-alanyl-D-alanine synthetase (EC 6.3.2.10), encoded by WP_019116662.1.
- Undecaprenyl phosphate + UDP-N-acetylmuramoyl-L-alanyl-D-glutamyl-meso-2,6-diaminopimeloyl-D-alanyl-D-alanine → Undecaprenyl-diphospho-N-acetylmuramoyl-L-alanyl-D-glutamyl-meso-2,6-diaminopimeloyl-D-alanyl-D-alanine + UMP in the cytosol. Phospho-N-acetylmuramoyl-pentapeptide-transferase (meso-2,6-diaminopimelate) (EC 2.7.8.13), encoded by WP_019117310.1.
- UDP-N-acetyl-D-glucosamine + Undecaprenyl-diphospho-N-acetylmuramoyl-L-alanyl-D-glutamyl-meso-2,6-diaminopimeloyl-D-alanyl-D-alanine → H+ + Undecaprenyl-diphospho-N-acetylmuramoyl-(N-acetylglucosamine)-L-ala-D-glu-meso-2,6-diaminopimeloyl-D-ala-D-ala + UDP in the cytosol. UDP-N-acetylglucosamine-N-acetylmuramyl-(pentapeptide)pyrophosphoryl-undecaprenol N-acetylglucosamine transferase (EC 2.4.1.227), encoded by WP_019117309.1.
- H2O + Tetradecanoyl-CoA (n-C14:0CoA) → CoA + H+ + Tetradecanoate (n-C14:0) in the cytosol. Fatty-acid-CoA thioesterase (tetradecanoate) (EC 3.1.2.2), no gene assigned.
- Acyl carrier protein + ATP + Tetradecanoate (n-C14:0) → AMP + Myristoyl-ACP (n-C14:0ACP) + Diphosphate in the cytosol. Acyl-[acyl-carrier-protein] synthetase (n-C14:0) (EC 6.2.1.20), no gene assigned.
- H2O + Palmitoyl-CoA (n-C16:0CoA) → CoA + H+ + Hexadecanoate (n-C16:0) in the cytosol. Fatty-acid-CoA thioesterase (hexadecanoate) (EC 3.1.2.22), no gene assigned.
- Acyl carrier protein + ATP + Hexadecanoate (n-C16:0) → AMP + Palmitoyl-ACP (n-C16:0ACP) + Diphosphate in the cytosol. Acyl-[acyl-carrier-protein] synthetase  (n-C16:0) (EC 6.2.1.20), no gene assigned.
- ATP [cytosol] + CoA [cytosol] + H+ [periplasm] + Tetradecenoate (n-C14:1) [periplasm] → AMP [cytosol] + H+ [cytosol] + Diphosphate [cytosol] + Tetradecenoyl-CoA (n-C14:1CoA) [cytosol]. Fatty-acid-CoA ligase (tetradecenoate transport via vectoral Co-A coupling), no gene assigned.
- ATP [cytosol] + CoA [cytosol] + H+ [periplasm] + Hexadecenoate (n-C16:1) [periplasm] → AMP [cytosol] + H+ [cytosol] + Hexadecenoyl-CoA (n-C16:1CoA) [cytosol] + Diphosphate [cytosol]. Fatty-acid-CoA ligase (hexadecenoate transport via vectoral Co-A coupling), no gene assigned.
- ATP [cytosol] + CoA [cytosol] + H+ [periplasm] + Octadecenoate (n-C18:1) [periplasm] → AMP [cytosol] + H+ [cytosol] + Octadecenoyl-CoA (n-C18:1CoA) [cytosol] + Diphosphate [cytosol]. Fatty-acid-CoA ligase (octadecenoate transport via vectoral Co-A coupling), no gene assigned.
- H2O + Octadecenoyl-CoA (n-C18:1CoA) → CoA + H+ + Octadecenoate (n-C18:1) in the cytosol. Fatty-acid-CoA thioesterase (octadecenoate), no gene assigned.
- Acetyl-CoA + D-Glucosamine 1-phosphate → N-Acetyl-D-glucosamine 1-phosphate + CoA + H+ in the cytosol. Glucosamine-1-phosphate N-acetyltransferase (EC 2.3.1.157), no gene assigned.
- N-Acetyl-D-glucosamine 1-phosphate + H+ + UTP → Diphosphate + UDP-N-acetyl-D-glucosamine in the cytosol. UDP-N-acetylglucosamine diphosphorylase (EC 2.7.7.23), no gene assigned.
- Phosphoenolpyruvate + UDP-N-acetyl-D-glucosamine → Phosphate + UDP-N-acetyl-3-O-(1-carboxyvinyl)-D-glucosamine in the cytosol. UDP-N-acetylglucosamine 1-carboxyvinyltransferase (EC 2.5.1.7), encoded by WP_019117278.1.
- H+ + NADPH + UDP-N-acetyl-3-O-(1-carboxyvinyl)-D-glucosamine → NADP+ + UDP-N-acetylmuramate in the cytosol. UDP-N-acetylenolpyruvoylglucosamine reductase (EC 1.3.1.98), no gene assigned.
- L-Alanine + ATP + UDP-N-acetylmuramate → ADP + H+ + Phosphate + UDP-N-acetylmuramoyl-L-alanine in the cytosol. UDP-N-acetylmuramoyl-L-alanine synthetase (EC 6.3.2.8), encoded by WP_019115831.1.
- ATP + D-Glutamate + UDP-N-acetylmuramoyl-L-alanine → ADP + H+ + Phosphate + UDP-N-acetylmuramoyl-L-alanyl-D-glutamate in the cytosol. UDP-N-acetylmuramoyl-L-alanyl-D-glutamate synthetase (EC 6.3.2.9), no gene assigned.
- Meso-2,6-Diaminoheptanedioate + ATP + UDP-N-acetylmuramoyl-L-alanyl-D-glutamate → ADP + H+ + Phosphate + UDP-N-acetylmuramoyl-L-alanyl-D-gamma-glutamyl-meso-2,6-diaminopimelate in the cytosol. UDP-N-acetylmuramoyl-L-alanyl-D-glutamyl-meso-2,6-diaminopimelate synthetase (EC 6.3.2.13), encoded by WP_019115844.1 or WP_019116800.1.
- D-Glucose 1-phosphate + H+ + UTP → Diphosphate + UDPglucose in the cytosol. UTP-glucose-1-phosphate uridylyltransferase (irreversible) (EC 2.7.7.9), no gene assigned.
- H2O + 2 NAD+ + UDPglucose → 3 H+ + 2 NADH + UDP-D-glucuronate in the cytosol. UDPglucose 6-dehydrogenase (EC 1.1.1.22), encoded by WP_019116827.1.
- D-Fructose 6-phosphate + L-Glutamine → D-Glucosamine 6-phosphate + L-Glutamate in the cytosol. Glutamine-fructose-6-phosphate transaminase (EC 2.6.1.16), encoded by WP_019116394.1.
- D-Glucosamine 1-phosphate ⇌ D-Glucosamine 6-phosphate in the cytosol. Phosphoglucosamine mutase (EC 5.4.2.10), encoded by WP_019115714.1.
- D-Glutamate ⇌ L-Glutamate in the cytosol. Glutamate racemase (EC 5.1.1.3), encoded by WP_019116637.1.
- Two linked disacharide pentapeptide murein units (uncrosslinked, middle of chain) → D-Alanine + Two disacharide linked murein units, pentapeptide crosslinked tetrapeptide (A2pm->D-ala) (middle of chain) in the extracellular space. Murein crosslinking transpeptidase 1A:(A2pm->D-ala) (periplasm), encoded by WP_019116150.1.
- H2O + Two disacharide linked murein units, pentapeptide crosslinked tetrapeptide (A2pm->D-ala) (middle of chain) → D-Alanine + Two disacharide linked murein units, tetrapeptide corsslinked tetrapeptide (A2pm->D-ala) (middle of chain) in the extracellular space. Murein D,D-carboxypeptidase (murein5px4p) (periplasm) (EC 3.4.16.4), encoded by WP_019117367.1.
- Three linked disacharide pentapeptide murein units (uncrosslinked, middle of chain) → 2 D-Alanine + Three disacharide linked murein units (pentapeptide crosslinked tetrapeptide (A2pm->D-ala) tetrapeptide corsslinked tetrapeptide (A2pm->D-ala)) (middle of chain) in the extracellular space. Murein crosslinking transpeptidase 1A:(A2pm->D-ala) (periplasm), encoded by WP_019116150.1.
- H2O + Three disacharide linked murein units (pentapeptide crosslinked tetrapeptide (A2pm->D-ala) tetrapeptide corsslinked tetrapeptide (A2pm->D-ala)) (middle of chain) → D-Alanine + Three disacharide linked murein units (tetrapeptide crosslinked tetrapeptide (A2pm->D-ala) & tetrapeptide corsslinked tetrapeptide (A2pm->D-ala)) (middle of chain) in the extracellular space. Murein D,D-carboxypeptidase (murein5px4px4p) (periplasm) (EC 3.4.16.4), encoded by WP_019117367.1.
- H2O + Two linked disacharide pentapeptide murein units (uncrosslinked, middle of chain) → D-Alanine + Two linked disacharide pentapeptide and tetrapeptide murein units (uncrosslinked, middle of chain) in the extracellular space. Murein D,D-carboxypeptidase (murein5p5p) (periplasm) (EC 3.4.16.4), encoded by WP_019117367.1.
- H2O + Two linked disacharide pentapeptide and tetrapeptide murein units (uncrosslinked, middle of chain) → D-Alanine + Two linked disacharide tetrapeptide murein units (uncrosslinked, middle of chain) in the extracellular space. Murein D,D-carboxypeptidase (murein5p4p) (periplasm) (EC 3.4.16.4), encoded by WP_019117367.1.
- H2O + Two linked disacharide pentapeptide and tripeptide murein units (uncrosslinked, middle of chain) → D-Alanine + Two linked disacharide tetrapeptide and tripeptide murein units (uncrosslinked, middle of chain) in the extracellular space. Murein D,D-carboxypeptidase (murein5p3p) (periplasm) (EC 3.4.16.4), encoded by WP_019117367.1.
- H2O + Undecaprenyl diphosphate → H+ + Phosphate + Undecaprenyl phosphate in the cytosol. Undecaprenyl-diphosphatase, encoded by WP_019116991.1.
- H2O + Undecaprenyl diphosphate → H+ + Phosphate + Undecaprenyl phosphate in the extracellular space. Undecaprenyl-diphosphatase (periplasm), encoded by WP_019116991.1.